dTDP-N-acetylthomosamine biosynthesis in an organism or community that the file does not name
Subsystem of BH (cumbof/muODE), a genome-scale metabolic model of an organism or community that the file does not name. It holds 4 reactions and 4 genes.

1. dTTP:alpha-D-glucose-1-phosphate thymidylyltransferase (rxn01675_c0), EC 2.7.7.24
   Glucose-1-phosphate + TTP <=> PPi + dTDPglucose  (cytosol)
   Genes: CP136423_1_2782

2. dTDPglucose 4,6-hydro-lyase (rxn01997_c0), EC 4.2.1.46
   dTDPglucose => H2O + dTDP-4-oxo-6-deoxy-D-glucose  (cytosol)
   Genes: CP136423_1_2783

3. dTDP-4-amino-4,6-dideoxy-D-galactose:2-oxoglutarate aminotransferase (rxn03066_c0), EC 2.6.1.59
   2-Oxoglutarate + dTDP-4-amino-4,6-dideoxy-D-galactose <=> L-Glutamate + dTDP-4-oxo-6-deoxy-D-glucose  (cytosol)

4. dTDP-4-amino-4,6-dideoxy-D-glucose acetyltransferase (rxn11409_c0), EC 2.3.1.39
   Acetyl-CoA + dTDP-4-amino-4,6-dideoxy-D-galactose => H+ + CoA + dTDP-4-acetamido-4,6-dideoxy-D-galactose  (cytosol)
   Genes: CP136423_1_1058 or CP136423_1_2055

Genes: CP136423_1_2782, CP136423_1_2783, CP136423_1_1058, CP136423_1_2055